Organism: Mus musculus
Category: Metabolite Pathway / Metabolic

Steps
1. NADH + Dihydroxyacetone phosphate + Hydrogen Ion => NAD + Glycerol 3-phosphate; catalysed by Glycerol-3-phosphate dehydrogenase [NAD(+)], cytoplasmic (Gpd1)
2. Eicosatetraenoyl-CoA + Glycerol 3-phosphate => Coenzyme A + LPA(20:4(8Z,11Z,14Z,17Z)/0:0); catalysed by Glycerol-3-phosphate acyltransferase 1, mitochondrial (Gpam)
3. Transport: LPA(20:4(8Z,11Z,14Z,17Z)/0:0) [Mitochondrial Outer Membrane] => LPA(20:4(8Z,11Z,14Z,17Z)/0:0) [Endoplasmic Reticulum Membrane]
4. LPA(20:4(8Z,11Z,14Z,17Z)/0:0) + Erucoyl-CoA => Coenzyme A + PA(20:4(8Z,11Z,14Z,17Z)/22:1(13Z)); catalysed by 1-acyl-sn-glycerol-3-phosphate acyltransferase beta (Agpat2)
5. Water + PA(20:4(8Z,11Z,14Z,17Z)/22:1(13Z)) => Phosphate + DG(20:4(8Z,11Z,14Z,17Z)/22:1(13Z)/0:0); catalysed by Phosphatidate phosphatase LPIN1 (Lpin1)
6. Docosadienoyl-CoA + DG(20:4(8Z,11Z,14Z,17Z)/22:1(13Z)/0:0) => Coenzyme A + TG(20:4(8Z,11Z,14Z,17Z)/22:1(13Z)/22:2(13Z,16Z)); catalysed by Diacylglycerol O-acyltransferase 1 (Dgat1)

Linked pathways
Glycolysis via Dihydroxyacetone phosphate

Proteins
Diacylglycerol O-acyltransferase 1 (Dgat1, Q9Z2A7); Glycerol-3-phosphate acyltransferase 1, mitochondrial (Gpam, Q61586); Phosphatidate phosphatase LPIN1 (Lpin1, Q91ZP3); 1-acyl-sn-glycerol-3-phosphate acyltransferase beta (Agpat2, Q8K3K7); Glycerol-3-phosphate dehydrogenase [NAD(+)], cytoplasmic (Gpd1, P13707)

Metabolites
Coenzyme A; DG(20:4(8Z,11Z,14Z,17Z)/22:1(13Z)/0:0); Dihydroxyacetone phosphate; Docosadienoyl-CoA; Eicosatetraenoyl-CoA; Erucoyl-CoA; Glycerol 3-phosphate; Hydrogen Ion; LPA(20:4(8Z,11Z,14Z,17Z)/0:0); NAD; NADH; PA(20:4(8Z,11Z,14Z,17Z)/22:1(13Z)); Phosphate; TG(20:4(8Z,11Z,14Z,17Z)/22:1(13Z)/22:2(13Z,16Z)); Water

Summary
A triglyceride (TG, triacylglycerol, TAG, or triacylglyceride) is an ester derived from glycerol and three fatty acids. Triglycerides are the main constituents of body fat in humans and other animals, as well as vegetable fat. They are also present in the blood to enable the bidirectional transference of adipose fat and blood glucose from the liver, and are a major component of human skin oils (Wikipedia). De novo biosynthesis of triglycerides is also known as the phosphatidic acid pathway, and it is mainly associated with the liver and adipose tissue. All membrane-localized enzymes are coloured dark green in the image. First, dihydroxyacetone phosphate (or glycerone phosphate) from glycolysis is used by the cytosolic enzyme glycerol-3-phosphate dehydrogenase [NAD(+)] to synthesize sn-glycerol 3-phosphate. Second, the mitochondrial outer membrane enzyme glycerol-3-phosphate acyltransferase esterifies an acyl-group to the sn-1 position of sn-glycerol 3-phosphate to form 1-acyl-sn-glycerol 3-phosphate (lysophosphatidic acid or LPA). The next three steps are localized to the endoplasmic reticulum membrane. The enzyme 1-acyl-sn-glycerol-3-phosphate acyltransferase converts LPA into phosphatidic acid (1,2-diacyl-sn-glycerol 3-phosphate) by esterifying an acyl-group to the sn-2 position of the glycerol backbone. Next, magnesium-dependent phosphatidate phosphatase catalyzes the conversion of phosphatidic acid into diacylglycerol. Last, the enzyme diacylglycerol O-acyltransferase synthesizes triacylglycerol from diacylglycerol and a fatty acyl-CoA.

References
PMID 8944226, PMID 3027100, PMID 3755721, PMID 3015943, PMID 11792863, PMID 11138012, PMID 16141072

Pathway: De Novo Triacylglycerol Biosynthesis TG(20:4(8Z,11Z,14Z,17Z)/22:1(13Z)/22:2(13Z,16Z)) (SMP0068149, PW069159)